Pathway: Mismatch repair - Salmonella enterica subsp. enterica serovar Typhimurium 798
KEGG pathway sef03430
Organism: Salmonella enterica subsp. enterica serovar Typhimurium 798 (Prokaryotes > Bacteria > Enterobacteria > Salmonella)
Genes are placed on KEGG's reference pathway by orthology. The organism may not use every step.
Class: Genetic Information Processing > Replication and repair

DNA mismatch repair (MMR) is a highly conserved biological pathway that plays a key role in maintaining genomic stability. MMR corrects DNA mismatches generated during DNA replication, thereby preventing mutations from becoming permanent in dividing cells. MMR also suppresses homologous recombination and was recently shown to play a role in DNA damage signaling. Defects in MMR are associated with genome-wide instability, predisposition to certain types of cancer including HNPCC, resistance to certain chemotherapeutic agents, and abnormalities in meiosis and sterility in mammalian systems. The Escherichia coli MMR pathway has been extensively studied and is well characterized. In E. coli, the mismatch-activated MutS-MutL-ATP complex licenses MutH to incise the nearest unmethylated GATC sequence. UvrD and an exonuclease generate a gap. This gap is filled by pol III and DNA ligase. The GATC sites are then methylated by Dam. Several human MMR proteins have been identified based on their homology to E. coli MMR proteins. These include human homologs of MutS and MutL. Although E. coli MutS and MutL proteins are homodimers, human MutS and MutL homologs are heterodimers. The role of hemimethylated dGATC sites as a signal for strand discrimination is not conserved from E. coli to human. Human MMR is presumed to be nick-directed in vivo, and is thought to discriminate daughter and template strands using a strand-specific nick.

[Genes]
  mutS (UMN798_3157): DNA mismatch repair protein [K03555]
  mutL (UMN798_4720): DNA mismatch repair protein [K03572]
  mutH (UMN798_3265): DNA mismatch repair protein mutH [K03573]
  uvrD (UMN798_4289): DNA helicase II [K03657; EC 5.6.2.4]
  sbcB (UMN798_2233): exodeoxyribonuclease I [K01141; EC 3.1.11.1]
  xseA (UMN798_2707): putative exodeoxyribonuclease VII large subunit [K03601; EC 3.1.11.6]
  xseB (UMN798_0467): exodeoxyribonuclease small subunit [K03602; EC 3.1.11.6]
  exoX (UMN798_1978): exodeoxyribonuclease X [K10857; EC 3.1.11.-]
  recJ (UMN798_3306): single-stranded DNA-specific exonuclease [K07462; EC 3.1.-.-]
  ssb (UMN798_4614): single-strand DNA-binding protein [K03111]
  ssbB (UMN798_p0079): single-strand DNA binding protein [K03111]
  dnaE (UMN798_0252): DNA polymerase III, alpha chain [K02337; EC 2.7.7.7]
  dnaN (UMN798_4172): DNA polymerase III beta-subunit [K02338; EC 2.7.7.7]
  dnaX (UMN798_0528): DNA polymerase III subunits gamma and tau [K02343; EC 2.7.7.7]
  holA (UMN798_0699): DNA polymerase III, delta subunit [K02340; EC 2.7.7.7]
  holB (UMN798_1248): DNA polymerase III, delta' subunit [K02341; EC 2.7.7.7]
  dnaQ (UMN798_0288): DNA polymerase III epsilon subunit [K02342; EC 2.7.7.7]
  holE (UMN798_1976): DNA polymerase III, theta subunit [K02345; EC 2.7.7.7]
  UMN798_p0077: putative inner membrane protein [K02345; EC 2.7.7.7]
  holC (UMN798_4846): DNA polymerase III, chi subunit [K02339; EC 2.7.7.7]
  holD (UMN798_4928): DNA polymerase III, psi subunit [K02344; EC 2.7.7.7]
  UMN798_4061: putative DNA ligase [K01972; EC 6.5.1.2]
  UMN798_2951: DNA adenine methylase [K06223; EC 2.1.1.72]
  dam (UMN798_3786): DNA adenine methylase [K06223; EC 2.1.1.72]
